A KEGG organism pathway
Organism: Arthrobacter sp. Hiyo8 (Prokaryotes > Bacteria > Actinomycetota > Arthrobacter)
Derived from the reference map by orthology, which does not show that the pathway is active here.

## Reactions
  Anthraniloyl-CoA => 2-Methylquinolin-4-ol. Anthraniloyl-CoA + 2 Malonyl-CoA <=> 2-Methylquinolin-4-ol + 3 CO2 + 3 CoA (R12049, EC 2.3.1.-). Catalysed by acyl carrier protein: AHiyo8_59640.
  Phosphoenolpyruvate <=> 3-Phosphonopyruvate (R00661, EC 5.4.2.9). Catalysed by phosphoenolpyruvate phosphomutase: AHiyo8_pI68760.

This pathway is Biosynthesis of various antibiotics - Arthrobacter sp. Hiyo8.
KEGG pathway arh00998
Class: Metabolism > Biosynthesis of other secondary metabolites
